queuosine biosynthesis in an organism or community that the file does not name
Subsystem of bin_216 (David-Lee86/min-com-choc), a genome-scale metabolic model of an organism or community that the file does not name. It holds 4 reactions and 3 genes.

- preQ0 + 2 NADPH + 3 H+ => preQ1 + 2 NADP+ in the cytosol. queuine:NADP+ oxidoreductase, no gene assigned.
- a guanine34 in tRNA + preQ1 => a 7-aminomethyl-7-deazaguanosine34 in tRNA + guanine in the cytosol. Q-insertase, encoded by bin_216_contig8_69801_70946_-.
- S-adenosyl-L-methionine + a 7-aminomethyl-7-deazaguanosine34 in tRNA => an epoxyqueuosine34 in tRNA + adenine + L-methionine + H+ in the cytosol. S-adenosylmethionine:tRNA ribosyltransferase-isomerase, encoded by bin_216_contig8_70978_72021_-.
- an epoxyqueuosine34 in tRNA + a reduced two electron carrier => a queuosine34 in tRNA + an oxidized electron carrier + H2O in the cytosol. RXN-12104, encoded by bin_216_contig4_151951_152715_+.

Genes: bin_216_contig8_69801_70946_-, bin_216_contig4_151951_152715_+, bin_216_contig8_70978_72021_-